One subsystem of 487521.10 (emmamglass/ProbioticsAndWomensHealth), a genome-scale metabolic model of Mycobacterium intracellulare ATCC 13950: 3 reactions and 1 gene.
The model file names no subsystems; reactions are grouped by the subsystem or pathway that their identifiers have in BiGG, VMH, KEGG or MetaCyc, so a group may be only a fragment of its pathway.
Gene identifiers with a prefix, such as rce:RC1_2080, appear to be sequence matches in KEGG and can belong to other species.

1. RXN-7658, EC 1.3.1.-
   NADPH + H+ + Geranylgeranyl diphosphate ⇌ Dihydrogeranylgeranyl diphosphate + NADP  (cytosol)
   Genes: rce:RC1_2080

2. RXN-7659, EC 1.3.1.-
   NADPH + H+ + Dihydrogeranylgeranyl diphosphate ⇌ NADP + Tetrahydrogeranylgeranyl diphosphate  (cytosol)
   Genes: rce:RC1_2080

3. RXN-7660, EC 1.3.1.-
   Tetrahydrogeranylgeranyl diphosphate + NADPH + H+ ⇌ NADP + Phytyl diphosphate  (cytosol)
   Genes: rce:RC1_2080

Subsystem: phytyl diphosphate biosynthesis